HYALURONAN METABOLISM in an organism or community that the file does not name
Subsystem of reduced_model_S13 (LewisLabUCSD/iCHO3K), a genome-scale metabolic model of an organism or community that the file does not name. It holds 5 reactions and 9 genes.

1. beta-glucuronidase, lysosomal (GLCAASE8ly)
   h2o + hyaluronan -> d-glucuronate + hyaluronan degradation product 1  (lysosome)
   Genes: Gusb or Hyal3

2. beta-N-acetylhexosaminidase, lysosomal (NACHEX27ly)
   h2o + hyaluronan degradation product 1 -> n-acetyl-d-glucosamine + hyaluronan biosynthesis, precursor 1  (lysosome)
   Genes: Hexa or (Hexa and LOC100756663 and LOC100756951 and LOC100766960)

3. beta-glucuronidase, lysosomal (GLCAASE9ly)
   2 h2o + hyaluronan biosynthesis, precursor 1 -> n-acetyl-d-glucosamine + d-glucuronate  (lysosome)
   Genes: Gusb

4. hyaluronan synthase (HAS1)
   udp-d-glucuronate [cytosol] + udp-n-acetyl-d-glucosamine [cytosol] -> 2 H+ [cytosol] + 2 udp c9h11n2o12p2 [cytosol] + hyaluronan biosynthesis, precursor 1 [extracellular space]
   Genes: Has2 or Has3 or LOC113833756

5. hyaluronan synthase (HAS2)
   udp-d-glucuronate [cytosol] + udp-n-acetyl-d-glucosamine [cytosol] + hyaluronan biosynthesis, precursor 1 [extracellular space] -> 2 H+ [cytosol] + 2 udp c9h11n2o12p2 [cytosol] + hyaluronan [extracellular space]
   Genes: Has2 or Has3 or LOC113833756

Genes: Gusb, Hyal3, Has2, Has3, LOC113833756, Hexa, LOC100756663, LOC100756951, LOC100766960